One subsystem of filtered-Reactions.tbl (DriesClose/Validation-PaRMMoSaHN), a genome-scale metabolic model of an organism or community that the file does not name: 6 reactions and 3 genes.

reaction | equation | compartment | EC | gene rule | PMID
D-glucose-6-phosphate aldose-ketose-isomerase | D-glucose-6-phosphate ⇌ D-fructose-6-phosphate | cytosol | 5.3.1.9 | EGBHEG_08375 or EGBHEG_23370 | -
D-mannose-6-phosphate aldose-ketose-isomerase | D-mannose-6-phosphate ⇌ D-fructose-6-phosphate | cytosol | 5.3.1.8 | EGBHEG_18470 | -
beta-D-Glucose 6-phosphate ketol-isomerase | beta-D-Glucose 6-phosphate ⇌ D-fructose-6-phosphate | cytosol | 5.3.1.9 | EGBHEG_08375 or EGBHEG_23370 | -
alpha-D-Glucose 6-phosphate ketol-isomerase | D-glucose-6-phosphate ⇌ beta-D-Glucose 6-phosphate | cytosol | 5.3.1.9 | EGBHEG_08375 or EGBHEG_23370 | -
D-mannose-6-phosphate aldose-ketose-isomerase | D-mannose-6-phosphate ⇌ 6-O-phosphonato-beta-D-fructofuranose | cytosol | 5.3.1.8 | EGBHEG_18470 | -
alpha-D-Glucose 6-phosphate ketol-isomerase | 6-O-phosphonato-alpha-D-glucopyranose ⇌ 6-O-phosphonato-beta-D-fructofuranose | cytosol | 5.3.1.9 | EGBHEG_08375 or EGBHEG_23370 | -

Genes: EGBHEG_08375, EGBHEG_23370, EGBHEG_18470

Subsystem: 1,5-anhydrofructose degradation